Pathway: Metabolic pathways - Cutibacterium equinum (part 3 of 5)
KEGG pathway cequ01100
Organism: Cutibacterium equinum (Prokaryotes > Bacteria > Actinomycetota > Cutibacterium)
Projected from a reference pathway through KEGG orthologs, so not all of it need apply to this organism.

## Cobalamin biosynthesis, cobyrinate a,c-diamide => cobalamin (module M00122, partly present)
Step 6: New starting compound: Dimethylbenzimidazole <=> N1-(5-Phospho-alpha-D-ribosyl)-5,6-dimethylbenzimidazole. Nicotinate D-ribonucleotide + Dimethylbenzimidazole <=> Nicotinate + N1-(5-Phospho-alpha-D-ribosyl)-5,6-dimethylbenzimidazole + H+ (R04148, EC 2.4.2.21). Catalysed by nicotinate-nucleotide--dimethylbenzimidazole phosphoribosyltransferase: cobT (O6R08_01940), bluB (O6R08_04245).
Step 7: N1-(5-Phospho-alpha-D-ribosyl)-5,6-dimethylbenzimidazole <=> alpha-Ribazole. Reaction R04594. No gene is listed for this step.
Step 8: Adenosine-GDP-cobinamide + alpha-Ribazole <=> Cobamide coenzyme. Cobamide coenzyme + GMP <=> Adenosine-GDP-cobinamide + alpha-Ribazole (R05223, EC 2.7.8.26). Catalysed by adenosylcobinamide-GDP ribazoletransferase: O6R08_01945.

## Pyrimidine deoxyribonucleotide biosynthesis, UDP => dTTP (module M00938, partly present)
Step 1: UDP <=> dUDP. Reaction R02018 (O6R08_04605), as in step 7 of module M00053.
Step 2: dUDP <=> dUTP. Reaction R02331 (ndk), as in step 8 of module M00053.
Step 3: dUTP <=> dUMP. dUTP + H2O <=> dUMP + Diphosphate (R02100, EC 3.6.1.23). Catalysed by dUTP diphosphatase: dut (O6R08_04725).
Step 4: dUMP <=> dTMP. dUMP + 5,10-Methylenetetrahydrofolate <=> Dihydrofolate + dTMP (R02101, EC 2.1.1.45). Catalysed by thymidylate synthase: O6R08_07535.
Step 5: dTMP <=> dTDP. ATP + dTMP <=> ADP + dTDP (R02094, EC 2.7.4.9). Catalysed by dTMP kinase: tmk (O6R08_01060).
Step 6: dTDP <=> dTTP. ATP + dTDP <=> ADP + dTTP (R02093, EC 2.7.4.6). Catalysed by nucleoside-diphosphate kinase: ndk.

## Trehalose biosynthesis, D-glucose-1P => trehalose (module M00565, partly present)
Step 1: D-Glucose 1-phosphate <=> ADP-glucose. ATP + D-Glucose 1-phosphate <=> Diphosphate + ADP-glucose (R00948, EC 2.7.7.27). Catalysed by glucose-1-phosphate adenylyltransferase: glgC (O6R08_02940).
Step 2: ADP-glucose <=> Amylose. Reaction R02421. No gene is listed for this step.
Step 3: Amylose <=> Starch (R02110, EC 2.4.1.18). Catalysed by 1,4-alpha-glucan branching enzyme: glgB (O6R08_05020), O6R08_10405.
Step 4: Starch <=> Maltodextrin. Reaction R11261. No gene is listed for this step.
Step 5: Maltodextrin <=> 1-alpha-D-[(1->4)-alpha-D-Glucosyl](n-1)-alpha-D-glucopyranoside (R01824, EC 5.4.99.15). Catalysed by (1->4)-alpha-D-glucan 1-alpha-D-glucosylmutase: treY (O6R08_00820).
Step 6: 1-alpha-D-[(1->4)-alpha-D-Glucosyl](n-1)-alpha-D-glucopyranoside <=> alpha,alpha-Trehalose. 1-alpha-D-[(1->4)-alpha-D-Glucosyl](n-1)-alpha-D-glucopyranoside + H2O <=> alpha,alpha-Trehalose + Maltodextrin (R11256, EC 3.2.1.141). Catalysed by maltooligosyltrehalose trehalohydrolase: treZ (O6R08_00815).

## Fatty acid biosynthesis, initiation (module M00082, partly present)
Step 1: Acetyl-CoA <=> Malonyl-CoA. ATP + Acetyl-CoA + HCO3- <=> ADP + Orthophosphate + Malonyl-CoA (R00742, EC 6.4.1.2). Catalysed by acetyl-CoA/propionyl-CoA/long-chain acyl-CoA carboxylase, biotin carboxylase, biotin carboxyl carrier protein: O6R08_07810.
Step 2: Malonyl-CoA <=> Malonyl-[acyl-carrier protein]. Malonyl-CoA + Acyl-carrier protein <=> CoA + Malonyl-[acyl-carrier protein] (R01626, EC 2.3.1.39). Catalysed by [acyl-carrier-protein] S-malonyltransferase: O6R08_04420.
Step 3: From the substrate of step 1: Acetyl-CoA <=> Acetyl-[acyl-carrier protein]. Reaction R01624. No gene is listed for this step.
Step 4: Acetyl-[acyl-carrier protein] + Malonyl-[acyl-carrier protein] <=> Acetoacetyl-[acp]. Acetyl-[acyl-carrier protein] + Malonyl-[acyl-carrier protein] <=> Acetoacetyl-[acp] + CO2 + Acyl-carrier protein (R04355, EC 2.3.1.179). Catalysed by 3-oxoacyl-[acyl-carrier-protein] synthase II: O6R08_04405.
  Alternative to steps 3-4: Acetyl-CoA + Malonyl-[acyl-carrier protein] <=> Acetoacetyl-[acp]. Acetyl-CoA + Malonyl-[acyl-carrier protein] <=> Acetoacetyl-[acp] + CoA + CO2 (R10707, EC 2.3.1.180). Catalysed by 3-oxoacyl-[acyl-carrier-protein] synthase III: O6R08_04415.

## Semi-phosphorylative Entner-Doudoroff pathway, gluconate => glycerate-3P (module M00308, partly present)
Step 1: D-Gluconic acid <=> 2-Dehydro-3-deoxy-D-gluconate. Reaction R01538. No gene is listed for this step.
Step 2: 2-Dehydro-3-deoxy-D-gluconate <=> 2-Dehydro-3-deoxy-6-phospho-D-gluconate. ATP + 2-Dehydro-3-deoxy-D-gluconate <=> ADP + 2-Dehydro-3-deoxy-6-phospho-D-gluconate (R01541, EC 2.7.1.45). Catalysed by 2-dehydro-3-deoxygluconokinase: O6R08_03910.
Step 3: 2-Dehydro-3-deoxy-6-phospho-D-gluconate <=> D-Glyceraldehyde 3-phosphate + Pyruvate (R05605, EC 4.1.2.14). Catalysed by 2-dehydro-3-deoxyphosphogluconate aldolase / (4S)-4-hydroxy-2-oxoglutarate aldolase: O6R08_09975.
Step 4: D-Glyceraldehyde 3-phosphate <=> 3-Phospho-D-glyceroyl phosphate. Reaction R01061 (gap), as in step 6 of module M00001.
Step 5: 3-Phospho-D-glyceroyl phosphate <=> 3-Phospho-D-glycerate. Reaction R01512 (O6R08_03725), as in step 7 of module M00001.

## Adenine ribonucleotide degradation, AMP => Urate (module M00958, partly present)
Step 1: AMP <=> IMP. Reaction R00181. No gene is listed for this step.
Step 2: IMP <=> Inosine. IMP + H2O <=> Inosine + Orthophosphate (R01126, EC 3.1.3.5). Catalysed by 5'-nucleotidase: O6R08_08960.
Step 3: From the substrate of step 1: AMP <=> Adenosine. AMP + H2O <=> Adenosine + Orthophosphate (R00183, EC 3.1.3.5). Catalysed by 5'-nucleotidase: O6R08_08960.
Step 4: Adenosine <=> Inosine. Adenosine + H2O <=> Inosine + Ammonia (R01560, EC 3.5.4.4). Catalysed by adenosine deaminase: O6R08_10875; purine-nucleoside/S-methyl-5'-thioadenosine phosphorylase / adenosine deaminase: O6R08_03515.
Step 5: Inosine <=> Hypoxanthine. Inosine + Orthophosphate <=> Hypoxanthine + alpha-D-Ribose 1-phosphate (R01863, EC 2.4.2.1). Catalysed by purine-nucleoside phosphorylase: O6R08_07825; purine-nucleoside/S-methyl-5'-thioadenosine phosphorylase / adenosine deaminase: O6R08_03515.
Step 6: Hypoxanthine <=> Xanthine. Reaction R01768 or R01769. No gene is listed for this step.
Step 7: Xanthine <=> Urate. Reaction R02103 or R02107. No gene is listed for this step.

## Tyrosine biosynthesis, chorismate => HPP => tyrosine (module M00025, partly present)
Step 1: Chorismate <=> Prephenate (R01715, EC 5.4.99.5). Catalysed by chorismate mutase: O6R08_08030.
Step 2: Prephenate <=> 3-(4-Hydroxyphenyl)pyruvate. Prephenate + NAD+ <=> 3-(4-Hydroxyphenyl)pyruvate + CO2 + NADH + H+ (R01728, EC 1.3.1.12). Catalysed by prephenate dehydrogenase: O6R08_05425.
Step 3: 3-(4-Hydroxyphenyl)pyruvate <=> L-Tyrosine. L-Tyrosine + 2-Oxoglutarate <=> 3-(4-Hydroxyphenyl)pyruvate + L-Glutamate (R00734, EC 2.6.1.9). Catalysed by histidinol-phosphate aminotransferase: hisC, O6R08_05140.

## Histidine degradation, histidine => N-formiminoglutamate => glutamate (module M00045, partly present)
Step 1: L-Histidine <=> Urocanate. L-Histidine <=> Urocanate + Ammonia (R01168, EC 4.3.1.3). Catalysed by histidine ammonia-lyase: hutH (O6R08_10175).
Step 2: Urocanate <=> 4-Imidazolone-5-propanoate. 4-Imidazolone-5-propanoate <=> Urocanate + H2O (R02914, EC 4.2.1.49). Catalysed by urocanate hydratase: O6R08_10155.
Step 3: 4-Imidazolone-5-propanoate <=> N-Formimino-L-glutamate. 4-Imidazolone-5-propanoate + H2O <=> N-Formimino-L-glutamate (R02288, EC 3.5.2.7). Catalysed by imidazolonepropionase: hutI (O6R08_10170).
Step 4: N-Formimino-L-glutamate <=> N-Formyl-L-glutamate. Reaction R02286. No gene is listed for this step.
Step 5: N-Formyl-L-glutamate <=> L-Glutamate. Reaction R00525. No gene is listed for this step.

## Propanoyl-CoA metabolism, propanoyl-CoA => succinyl-CoA (module M00741, partly present)
Step 1: Propanoyl-CoA <=> (S)-Methylmalonyl-CoA. ATP + Propanoyl-CoA + HCO3- <=> ADP + Orthophosphate + (S)-Methylmalonyl-CoA (R01859, EC 6.4.1.3). Catalysed by acetyl-CoA/propionyl-CoA/long-chain acyl-CoA carboxylase, biotin carboxylase, biotin carboxyl carrier protein: O6R08_07810; propionyl-CoA/long-chain acyl-CoA carboxylase carboxyl transferase subunit: O6R08_07695.
Step 2: (S)-Methylmalonyl-CoA <=> (R)-Methylmalonyl-CoA. (R)-Methylmalonyl-CoA <=> (S)-Methylmalonyl-CoA (R02765, EC 5.1.99.1). Catalysed by methylmalonyl-CoA/ethylmalonyl-CoA epimerase: mce (O6R08_04980).
Step 3: (R)-Methylmalonyl-CoA <=> Succinyl-CoA (R00833, EC 5.4.99.2). Catalysed by methylmalonyl-CoA mutase: mutA (O6R08_02795), scpA (O6R08_02800).

## Ascorbate degradation, ascorbate => D-xylulose-5P (module M00550, partly present)
Step 1: Ascorbate <=> L-Ascorbate 6-phosphate. Reaction R07671. No gene is listed for this step.
Step 2: L-Ascorbate 6-phosphate <=> 3-Dehydro-L-gulonate 6-phosphate. Reaction R07677. No gene is listed for this step.
Step 3: 3-Dehydro-L-gulonate 6-phosphate <=> L-Xylulose 5-phosphate. 3-Dehydro-L-gulonate 6-phosphate + H+ <=> L-Xylulose 5-phosphate + CO2 (R07125, EC 4.1.1.85). Catalysed by 3-dehydro-L-gulonate-6-phosphate decarboxylase: O6R08_03895.
Step 4: L-Xylulose 5-phosphate <=> L-Ribulose 5-phosphate. L-Ribulose 5-phosphate <=> L-Xylulose 5-phosphate (R03244, EC 5.1.3.22). Catalysed by L-ribulose-5-phosphate 3-epimerase: O6R08_03900.
Step 5: L-Ribulose 5-phosphate <=> D-Xylulose 5-phosphate (R05850, EC 5.1.3.4). Catalysed by L-ribulose-5-phosphate 4-epimerase: O6R08_02610, O6R08_03905.

## Galactose degradation, Leloir pathway, galactose => alpha-D-glucose-1P (module M00632, partly present)
Step 1: D-Galactose <=> alpha-D-Galactose (R10619, EC 5.1.3.3). Catalysed by aldose 1-epimerase: O6R08_04550.
Step 2: alpha-D-Galactose <=> alpha-D-Galactose 1-phosphate. ATP + alpha-D-Galactose <=> ADP + alpha-D-Galactose 1-phosphate (R01092, EC 2.7.1.6). Catalysed by galactokinase: galK (O6R08_10445), O6R08_10945.
Step 3: alpha-D-Galactose 1-phosphate + UDP-glucose <=> UDP-alpha-D-galactose + D-Glucose 1-phosphate. Reaction R00955. No gene is listed for this step.
Step 4: UDP-alpha-D-galactose <=> UDP-glucose. UDP-glucose <=> UDP-alpha-D-galactose (R00291, EC 5.1.3.2). Catalysed by UDP-glucose 4-epimerase: galE (O6R08_00195).

## Cysteine biosynthesis, methionine => cysteine (module M00609, partly present)
Step 1: L-Methionine <=> S-Adenosyl-L-methionine. Orthophosphate + Diphosphate + S-Adenosyl-L-methionine <=> ATP + L-Methionine + H2O (R00177, EC 2.5.1.6). Catalysed by S-adenosylmethionine synthetase: metK (O6R08_05350).
Step 2: S-Adenosyl-L-methionine <=> S-Adenosyl-L-homocysteine. Reaction R10404. No gene is listed for this step.
Step 3: S-Adenosyl-L-homocysteine <=> S-Ribosyl-L-homocysteine. S-Adenosyl-L-homocysteine + H2O <=> S-Ribosyl-L-homocysteine + Adenine (R00194, EC 3.2.2.9). Catalysed by adenosylhomocysteine nucleosidase: O6R08_04930.
Step 4: S-Ribosyl-L-homocysteine <=> L-Homocysteine. S-Ribosyl-L-homocysteine <=> (S)-4,5-Dihydroxypentane-2,3-dione + L-Homocysteine (R01291, EC 4.4.1.21). Catalysed by S-ribosylhomocysteine lyase: O6R08_01960.
Step 5: L-Homocysteine <=> L-Cystathionine. Reaction R10305. No gene is listed for this step.
Step 6: L-Cystathionine <=> L-Cysteine. Reaction R01001. No gene is listed for this step.

## Guanine ribonucleotide degradation, GMP => Urate (module M00959, partly present)
Step 1: GMP <=> Guanosine. GMP + H2O <=> Guanosine + Orthophosphate (R01227, EC 3.1.3.5). Catalysed by 5'-nucleotidase: O6R08_08960.
Step 2: Guanosine <=> Guanine. Guanosine + Orthophosphate <=> Guanine + alpha-D-Ribose 1-phosphate (R02147, EC 2.4.2.1). Catalysed by purine-nucleoside phosphorylase: O6R08_07825; purine-nucleoside/S-methyl-5'-thioadenosine phosphorylase / adenosine deaminase: O6R08_03515.
Step 3: Guanine <=> Xanthine. Reaction R01676. No gene is listed for this step.
Step 4: Xanthine <=> Urate. Reaction R02103 or R02107. No gene is listed for this step.

## Further reactions
  Butyryl-[acp] + Malonyl-[acyl-carrier protein] <=> 3-Oxohexanoyl-[acp]. Butyryl-[acp] + Malonyl-[acyl-carrier protein] <=> 3-Oxohexanoyl-[acp] + CO2 + Acyl-carrier protein (R04952, EC 2.3.1.179). Catalysed by 3-oxoacyl-[acyl-carrier-protein] synthase II: O6R08_04405.
  Hexanoyl-[acp] + Malonyl-[acyl-carrier protein] <=> 3-Oxooctanoyl-[acp]. Hexanoyl-[acp] + Malonyl-[acyl-carrier protein] <=> 3-Oxooctanoyl-[acp] + CO2 + Acyl-carrier protein (R04957, EC 2.3.1.179). Catalysed by 3-oxoacyl-[acyl-carrier-protein] synthase II: O6R08_04405.
  Octanoyl-[acp] + Malonyl-[acyl-carrier protein] <=> 3-Oxodecanoyl-[acp]. Octanoyl-[acp] + Malonyl-[acyl-carrier protein] <=> 3-Oxodecanoyl-[acp] + CO2 + Acyl-carrier protein (R04960, EC 2.3.1.179). Catalysed by 3-oxoacyl-[acyl-carrier-protein] synthase II: O6R08_04405.
  Decanoyl-[acp] + Malonyl-[acyl-carrier protein] <=> 3-Oxododecanoyl-[acp]. Decanoyl-[acp] + Malonyl-[acyl-carrier protein] <=> 3-Oxododecanoyl-[acp] + CO2 + Acyl-carrier protein (R04963, EC 2.3.1.179). Catalysed by 3-oxoacyl-[acyl-carrier-protein] synthase II: O6R08_04405.
  Dodecanoyl-[acyl-carrier protein] + Malonyl-[acyl-carrier protein] <=> 3-Oxotetradecanoyl-[acp]. Dodecanoyl-[acyl-carrier protein] + Malonyl-[acyl-carrier protein] <=> 3-Oxotetradecanoyl-[acp] + CO2 + Acyl-carrier protein (R04726, EC 2.3.1.179). Catalysed by 3-oxoacyl-[acyl-carrier-protein] synthase II: O6R08_04405.
  Tetradecanoyl-[acp] + Malonyl-[acyl-carrier protein] <=> 3-Oxohexadecanoyl-[acp]. Tetradecanoyl-[acp] + Malonyl-[acyl-carrier protein] <=> 3-Oxohexadecanoyl-[acp] + CO2 + Acyl-carrier protein (R04968, EC 2.3.1.179). Catalysed by 3-oxoacyl-[acyl-carrier-protein] synthase II: O6R08_04405.
  3-Methylfumaryl-CoA <=> (3S)-Citramalyl-CoA. 3-Methylfumaryl-CoA + H2O <=> (3S)-Citramalyl-CoA (R09282, EC 4.2.1.153). Catalysed by 3-methylfumaryl-CoA hydratase: O6R08_10305.
  Long-chain trans-2-enoyl-[acyl-carrier protein] => Long-chain acyl-[acyl-carrier protein]. Long-chain acyl-[acyl-carrier protein] + NAD+ <=> Long-chain trans-2-enoyl-[acyl-carrier protein] + NADH + H+ (R13261, EC 1.3.1.118). Catalysed by meromycolic acid enoyl-[acyl-carrier protein] reductase: fabI (O6R08_06975).
  Very-long-chain trans-2-enoyl-[acyl-carrier protein] => Very-long-chain acyl-[acyl-carrier protein]. Very-long-chain acyl-[acyl-carrier protein] + NAD+ <=> Very-long-chain trans-2-enoyl-[acyl-carrier protein] + NADH + H+ (R13265, EC 1.3.1.118). Catalysed by meromycolic acid enoyl-[acyl-carrier protein] reductase: fabI.
  Ultra-long-chain mono-unsaturated trans-2-enoyl-[acyl-carrier protein] <=> Ultra-long-chain mono-unsaturated acyl-[acyl-carrier protein]. Ultra-long-chain mono-unsaturated acyl-[acyl-carrier protein] + NAD+ <=> Ultra-long-chain mono-unsaturated trans-2-enoyl-[acyl-carrier protein] + NADH + H+ (R13269, EC 1.3.1.118). Catalysed by meromycolic acid enoyl-[acyl-carrier protein] reductase: fabI.
  Ultra-long-chain di-unsaturated trans-2-enoyl-[acyl-carrier protein] <=> Ultra-long-chain di-unsaturated acyl-[acyl-carrier protein]. Ultra-long-chain di-unsaturated acyl-[acyl-carrier protein] + NAD+ <=> Ultra-long-chain di-unsaturated trans-2-enoyl-[acyl-carrier protein] + NADH + H+ (R13273, EC 1.3.1.118). Catalysed by meromycolic acid enoyl-[acyl-carrier protein] reductase: fabI.
  Pyruvate <=> Phosphoenolpyruvate. ATP + Pyruvate + Orthophosphate <=> AMP + Phosphoenolpyruvate + Diphosphate (R00206, EC 2.7.9.1). Catalysed by pyruvate, orthophosphate dikinase: ppdK (O6R08_09380).
  (2S)-Ethylmalonyl-CoA <=> (2R)-Ethylmalonyl-CoA (R09979, EC 5.1.99.1). Catalysed by methylmalonyl-CoA/ethylmalonyl-CoA epimerase: mce.
  2-Oxoglutarate <=> L-Glutamate. L-Glutamate + NADP+ + H2O <=> 2-Oxoglutarate + Ammonia + NADPH + H+ (R00248, EC 1.4.1.4). Catalysed by glutamate dehydrogenase (NADP+): gdhA (O6R08_06880).
  D-Erythrose 4-phosphate + Glycerone phosphate <=> Sedoheptulose 1,7-bisphosphate. Sedoheptulose 1,7-bisphosphate <=> Glycerone phosphate + D-Erythrose 4-phosphate (R01829, EC 4.1.2.13). Catalysed by fructose-bisphosphate aldolase, class I: O6R08_09290; fructose-bisphosphate aldolase, class II: fbaA.
  5'-Methylthioadenosine <=> 5-Methylthio-D-ribose. 5'-Methylthioadenosine + H2O <=> Adenine + 5-Methylthio-D-ribose (R01401, EC 3.2.2.9). Catalysed by adenosylhomocysteine nucleosidase: O6R08_04930.
  5'-Methylthioadenosine <=> S-Methyl-5-thio-D-ribose 1-phosphate. 5'-Methylthioadenosine + Orthophosphate <=> Adenine + S-Methyl-5-thio-D-ribose 1-phosphate (R01402, EC 2.4.2.28). Catalysed by purine-nucleoside/S-methyl-5'-thioadenosine phosphorylase / adenosine deaminase: O6R08_03515.
  Dolichyl phosphate D-mannose + [Protein]-L-serine <=> (Man)1 (Ser/Thr)1. Dolichyl phosphate D-mannose + [Protein]-L-serine <=> Dolichyl phosphate + G13027 (R07620, EC 2.4.1.109). Catalysed by dolichyl-phosphate-mannose-protein mannosyltransferase: O6R08_02290.
  5-Oxopentanoate <=> Glutarate. 5-Oxopentanoate + NAD+ + H2O <=> Glutarate + NADH + H+ (R02401, EC 1.2.1.20). Catalysed by succinate-semialdehyde dehydrogenase / glutarate-semialdehyde dehydrogenase: O6R08_00240.
  L-2-Aminoadipate <=> 2-Oxoadipate. L-2-Aminoadipate + 2-Oxoglutarate <=> 2-Oxoadipate + L-Glutamate (R01939, EC 2.6.1.39). Catalysed by 2-aminoadipate transaminase: O6R08_11140.
  Hydroxypyruvate <=> D-Glycerate. D-Glycerate + NAD+ <=> Hydroxypyruvate + NADH + H+ (R01388, EC 1.1.1.26). Catalysed by glyoxylate reductase: O6R08_10770.
  D-Glycerate <=> 2-Phospho-D-glycerate. D-Glycerate + ATP <=> 2-Phospho-D-glycerate + ADP (R08572, EC 2.7.1.165). Catalysed by glycerate 2-kinase: O6R08_11000.
  Glyoxylate + L-Glutamate <=> 2-Oxoglutarate + Glycine. Glycine + 2-Oxoglutarate <=> Glyoxylate + L-Glutamate (R00372, EC 2.6.1.-). Catalysed by 2-aminoadipate transaminase: O6R08_11140.
  Glyoxylate <=> Glycine. L-Alanine + Glyoxylate <=> Pyruvate + Glycine (R00369, EC 2.6.1.-). Catalysed by 2-aminoadipate transaminase: O6R08_11140.
  Malonyl-[acp] methyl ester <=> 3-Ketoglutaryl-[acp] methyl ester. Malonyl-[acp] methyl ester + Malonyl-[acyl-carrier protein] <=> 3-Ketoglutaryl-[acp] methyl ester + CO2 + Acyl-carrier protein (R10115, EC 2.3.1.179). Catalysed by 3-oxoacyl-[acyl-carrier-protein] synthase II: O6R08_04405.
  Glutaryl-[acp] methyl ester <=> 3-Ketopimeloyl-[acp] methyl ester. Glutaryl-[acp] methyl ester + Malonyl-[acyl-carrier protein] <=> 3-Ketopimeloyl-[acp] methyl ester + CO2 + Acyl-carrier protein (R10119, EC 2.3.1.179). Catalysed by 3-oxoacyl-[acyl-carrier-protein] synthase II: O6R08_04405.
  Thiamin monophosphate <=> Thiamin diphosphate. ATP + Thiamin monophosphate <=> ADP + Thiamin diphosphate (R00617, EC 2.7.4.16). Catalysed by thiamine-monophosphate kinase: O6R08_06100.
  2-Methoxy-6-all-trans-polyprenyl-1,4-benzoquinol <=> 5-Methoxy-2-methyl-3-(all-trans-polyprenyl)benzene-1,4-diol. S-Adenosyl-L-methionine + 2-Methoxy-6-all-trans-polyprenyl-1,4-benzoquinol <=> S-Adenosyl-L-homocysteine + 5-Methoxy-2-methyl-3-(all-trans-polyprenyl)benzene-1,4-diol (R09737, EC 2.1.1.201). Catalysed by demethylmenaquinone methyltransferase / 2-methoxy-6-polyprenyl-1,4-benzoquinol methylase: O6R08_08895.
  UDP-glucose <=> UDP-glucuronate. UDP-glucose + H2O + 2 NAD+ <=> UDP-glucuronate + 2 NADH + 2 H+ (R00286, EC 1.1.1.22). Catalysed by UDPglucose 6-dehydrogenase: O6R08_02785.
  beta-D-Glucuronoside <=> D-Glucuronate. H2O + beta-D-Glucuronoside <=> D-Glucuronate + Alcohol (R01478, EC 3.2.1.31). Catalysed by beta-glucuronidase: uidA (O6R08_11120).
  L-Cystathionine <=> L-Homocysteine. L-Cystathionine + H2O <=> L-Homocysteine + Ammonia + Pyruvate (R01286, EC 4.4.1.13). Catalysed by cysteine-S-conjugate beta-lyase: O6R08_10260.
  trans-Cinnamate <=> cis-3-(3-Carboxyethenyl)-3,5-cyclohexadiene-1,2-diol. trans-Cinnamate + Oxygen + NADH + H+ <=> cis-3-(3-Carboxyethenyl)-3,5-cyclohexadiene-1,2-diol + NAD+ (R06783, EC 1.14.12.19). Catalysed by 3-phenylpropionate/trans-cinnamate dioxygenase ferredoxin component: O6R08_07050.
  (GlcA)2 (GlcNAc)1 (S)1 <=> (GlcA)1 (GlcNAc)1 (S)1. G13040 + H2O <=> G09660 + D-Glucuronate (R07818, EC 3.2.1.31). Catalysed by beta-glucuronidase: uidA.
  Nicotinate D-ribonucleotide <=> Deamino-NAD+. ATP + Nicotinate D-ribonucleotide <=> Diphosphate + Deamino-NAD+ (R03005, EC 2.7.7.18). Catalysed by nicotinate-nucleotide adenylyltransferase: nadD (O6R08_03820).
  Deamino-NAD+ <=> NAD+. ATP + Deamino-NAD+ + L-Glutamine + H2O <=> AMP + Diphosphate + NAD+ + L-Glutamate (R00257, EC 6.3.5.1). Catalysed by NAD+ synthase (glutamine-hydrolysing): O6R08_10840.
  (Z)-But-2-ene-1,2,3-tricarboxylate <=> (2S,3R)-3-Hydroxybutane-1,2,3-tricarboxylate. (2S,3R)-3-Hydroxybutane-1,2,3-tricarboxylate <=> (Z)-But-2-ene-1,2,3-tricarboxylate + H2O (R04425, EC 4.2.1.99). Catalysed by aconitate hydratase A / 2-methylisocitrate dehydratase: acnA.
  L-Leucine <=> 4-Methyl-2-oxopentanoate. L-Leucine + 2-Oxoglutarate <=> 4-Methyl-2-oxopentanoate + L-Glutamate (R01090, EC 2.6.1.42). Catalysed by branched-chain amino acid aminotransferase: O6R08_06180.
  4-Methyl-2-oxopentanoate + Thiamin diphosphate <=> 3-Methyl-1-hydroxybutyl-ThPP + CO2 (R07601, EC 1.2.4.4). Catalysed by 2-oxoisovalerate dehydrogenase E1 component subunit alpha: pdhA (O6R08_09695); 2-oxoisovalerate dehydrogenase E1 component subunit beta: O6R08_09690.
  3-Methyl-1-hydroxybutyl-ThPP + Enzyme N6-(lipoyl)lysine <=> [Dihydrolipoyllysine-residue (2-methylpropanoyl)transferase] S-(3-methylbutanoyl)dihydrolipoyllysine + Thiamin diphosphate (R07602, EC 1.2.4.4). Catalysed by 2-oxoisovalerate dehydrogenase E1 component subunit alpha: pdhA; 2-oxoisovalerate dehydrogenase E1 component subunit beta: O6R08_09690.
  [Dihydrolipoyllysine-residue (2-methylpropanoyl)transferase] S-(3-methylbutanoyl)dihydrolipoyllysine <=> 3-Methylbutanoyl-CoA + Enzyme N6-(dihydrolipoyl)lysine. 3-Methylbutanoyl-CoA + Enzyme N6-(dihydrolipoyl)lysine <=> CoA + [Dihydrolipoyllysine-residue (2-methylpropanoyl)transferase] S-(3-methylbutanoyl)dihydrolipoyllysine (R04097, EC 2.3.1.168). Catalysed by 2-oxoisovalerate dehydrogenase E2 component (dihydrolipoyl transacylase): O6R08_09685.
  Anthraniloyl-CoA <=> 2-Methylquinolin-4-ol. Anthraniloyl-CoA + 2 Malonyl-CoA <=> 2-Methylquinolin-4-ol + 3 CO2 + 3 CoA (R12049, EC 2.3.1.-). Catalysed by acyl carrier protein: O6R08_04410.
  2-Dehydropantoate <=> (R)-Pantoate. (R)-Pantoate + NADP+ <=> 2-Dehydropantoate + NADPH + H+ (R02472, EC 1.1.1.169). Catalysed by 2-dehydropantoate 2-reductase: O6R08_04425.
  Nitrite <=> Nitric oxide. Nitric oxide + H2O + Ferricytochrome c <=> Nitrite + Ferrocytochrome c + H+ (R00783, EC 1.7.2.1). Catalysed by nitrite reductase (NO-forming): O6R08_00275.
  Nitrite <=> Nitric oxide. Nitric oxide + H2O + Oxidized azurin <=> Nitrite + Reduced azurin + H+ (R00785, EC 1.7.2.1). Catalysed by nitrite reductase (NO-forming): O6R08_00275.
  Acetate <=> Acetyl-CoA. ATP + Acetate + CoA <=> AMP + Diphosphate + Acetyl-CoA (R00235, EC 6.2.1.1). Catalysed by acetyl-CoA synthetase: acs (O6R08_04015), acs (O6R08_04020).
  2-Oxo-3-hydroxy-4-phosphobutanoate <=> O-Phospho-4-hydroxy-L-threonine. O-Phospho-4-hydroxy-L-threonine + 2-Oxoglutarate <=> 2-Oxo-3-hydroxy-4-phosphobutanoate + L-Glutamate (R05085, EC 2.6.1.52). Catalysed by phosphoserine aminotransferase: serC.
  Thiamin monophosphate <=> Thiamine. Thiamin monophosphate + H2O <=> Thiamine + Orthophosphate (R02135, EC 3.1.3.100). Catalysed by ribosome biogenesis GTPase / thiamine phosphate phosphatase: rsgA (O6R08_05765).
  3-Ureidopropionate <=> beta-Alanine. 3-Ureidopropionate + H2O <=> beta-Alanine + CO2 + Ammonia (R00905, EC 3.5.1.6). Catalysed by beta-ureidopropionase / N-carbamoyl-L-amino-acid hydrolase: O6R08_10160.
  (R)-3-Ureidoisobutyrate <=> (R)-3-Amino-2-methylpropanoate. (R)-3-Ureidoisobutyrate + H2O <=> (R)-3-Amino-2-methylpropanoate + CO2 + Ammonia (R04666, EC 3.5.1.6). Catalysed by beta-ureidopropionase / N-carbamoyl-L-amino-acid hydrolase: O6R08_10160.
  (Gal)1 (GlcNAc)2 (S)1 <=> (Gal)1 (GlcNAc)1 (S)1. G13074 + H2O <=> G01391 + N-Acetyl-D-glucosamine (R07809, EC 3.2.1.52). Catalysed by hexosaminidase: O6R08_01115, O6R08_02770, O6R08_06680.
  (Gal)1 (GlcNAc)2 (S)2 <=> (Gal)1 (GlcNAc)1 (S)1. G13073 + H2O <=> G01391 + N-Acetyl-D-glucosamine 6-sulfate (R07810, EC 3.2.1.52). Catalysed by hexosaminidase: O6R08_01115, O6R08_02770, O6R08_06680.
  Ammonia <=> L-Glutamine. ATP + L-Glutamate + Ammonia <=> ADP + Orthophosphate + L-Glutamine (R00253, EC 6.3.1.2). Catalysed by glutamine synthetase: glnA (O6R08_03075), glnA (O6R08_03110).
  Very-long-chain acyl-CoA <=> Very-long-chain alpha-carboxyacyl-CoA. ATP + Very-long-chain acyl-CoA + HCO3- <=> ADP + Orthophosphate + Very-long-chain alpha-carboxyacyl-CoA (R13256, EC 6.4.1.-). Catalysed by acetyl-CoA/propionyl-CoA/long-chain acyl-CoA carboxylase, biotin carboxylase, biotin carboxyl carrier protein: O6R08_07810; propionyl-CoA/long-chain acyl-CoA carboxylase carboxyl transferase subunit: O6R08_07695.
  N-(5-Phospho-D-ribosyl)anthranilate <=> 1-(2-Carboxyphenylamino)-1-deoxy-D-ribulose 5-phosphate (R03509, EC 5.3.1.24). Catalysed by phosphoribosyl isomerase A: priA.
  (2R)-3-Sulfolactate <=> 3-Sulfopyruvate. (2R)-3-Sulfolactate + NAD+ <=> 3-Sulfopyruvate + NADH + H+ (R07136, EC 1.1.1.37). Catalysed by malate dehydrogenase: O6R08_07910.
  D-Mannonate <=> 2-Dehydro-3-deoxy-D-gluconate. D-Mannonate <=> 2-Dehydro-3-deoxy-D-gluconate + H2O (R05606, EC 4.2.1.8). Catalysed by mannonate dehydratase: uxuA (O6R08_11090).
  3-Oxopropanoate <=> Acetyl-CoA. 3-Oxopropanoate + CoA + NAD+ <=> Acetyl-CoA + CO2 + NADH + H+ (R00705, EC 1.2.1.18, 1.2.1.27). Catalysed by malonate-semialdehyde dehydrogenase (acetylating) / methylmalonate-semialdehyde dehydrogenase: O6R08_02015.
  3-Oxopropanoate <=> Acetyl-CoA. 3-Oxopropanoate + CoA + NADP+ <=> Acetyl-CoA + CO2 + NADPH + H+ (R00706, EC 1.2.1.18). Catalysed by malonate-semialdehyde dehydrogenase (acetylating) / methylmalonate-semialdehyde dehydrogenase: O6R08_02015.
  Adenylated molybdopterin <=> Molybdoenzyme molybdenum cofactor. Adenylated molybdopterin + Molybdate <=> Molybdoenzyme molybdenum cofactor + AMP + H2O (R09735, EC 2.10.1.1). Catalysed by molybdopterin molybdotransferase: O6R08_02175.
  L-Serine <=> Pyruvate. L-Serine <=> Pyruvate + Ammonia (R00220, EC 4.3.1.17). Catalysed by L-serine dehydratase: O6R08_01765.
  8-Amino-7-(carboxyamino)nonanoate <=> Dethiobiotin. 8-Amino-7-(carboxyamino)nonanoate + ATP <=> Dethiobiotin + ADP + Orthophosphate (R12934, EC 6.3.3.3). Catalysed by dethiobiotin synthetase: bioD.
  UDP-2-acetamido-3-amino-2,3-dideoxy-alpha-D-glucuronate <=> UDP-2,3-diacetamido-2,3-dideoxy-alpha-D-glucuronate. Acetyl-CoA + UDP-2-acetamido-3-amino-2,3-dideoxy-alpha-D-glucuronate <=> CoA + UDP-2,3-diacetamido-2,3-dideoxy-alpha-D-glucuronate (R10100, EC 2.3.1.201). Catalysed by UDP-2-acetamido-3-amino-2,3-dideoxy-glucuronate N-acetyltransferase: O6R08_00440.
  Decaprenol phosphate + UDP-N-acetyl-D-glucosamine <=> GlcNAc-pyrophosphoryldecaprenol. UDP-N-acetyl-D-glucosamine + Decaprenol phosphate <=> UMP + GlcNAc-pyrophosphoryldecaprenol (R12075, EC 2.7.8.35). Catalysed by UDP-GlcNAc:undecaprenyl-phosphate/decaprenyl-phosphate GlcNAc-1-phosphate transferase: O6R08_05650.
  N-Acetyl-alpha-D-galactosamine 1-phosphate <=> UDP-N-acetyl-D-galactosamine. UTP + N-Acetyl-alpha-D-galactosamine 1-phosphate <=> Diphosphate + UDP-N-acetyl-D-galactosamine (R10183, EC 2.7.7.83). Catalysed by UDP-N-acetylglucosamine/UDP-N-acetylgalactosamine diphosphorylase: O6R08_04115.
  N-Acetylputrescine <=> N4-Acetylaminobutanal. N-Acetylputrescine + H2O + Oxygen <=> N4-Acetylaminobutanal + Ammonia + Hydrogen peroxide (R04025, EC 1.4.3.4). Catalysed by monoamine oxidase: O6R08_01140.
  1-Acyl-sn-glycerol 3-phosphate <=> Phosphatidate. Phosphatidate + CoA <=> 1-Acyl-sn-glycerol 3-phosphate + Acyl-CoA (R02241, EC 2.3.1.51). Catalysed by 1-acyl-sn-glycerol-3-phosphate acyltransferase: O6R08_03340, O6R08_06115, O6R08_10695.
  (S)-1-Pyrroline-5-carboxylate <=> L-Proline. L-Proline + NAD+ <=> (S)-1-Pyrroline-5-carboxylate + NADH + H+ (R01248, EC 1.5.1.2). Catalysed by pyrroline-5-carboxylate reductase: proC.
  Phenylpyruvate <=> L-Phenylalanine. L-Phenylalanine + 2-Oxoglutarate <=> Phenylpyruvate + L-Glutamate (R00694, EC 2.6.1.9). Catalysed by histidinol-phosphate aminotransferase: hisC, O6R08_05140.
  Succinate semialdehyde <=> Succinate. Succinate semialdehyde + NAD+ + H2O <=> Succinate + NADH + H+ (R00713, EC 1.2.1.16). Catalysed by succinate-semialdehyde dehydrogenase / glutarate-semialdehyde dehydrogenase: O6R08_00240.
  Succinate semialdehyde <=> Succinate. Succinate semialdehyde + NADP+ + H2O <=> Succinate + NADPH + H+ (R00714, EC 1.2.1.16, 1.2.1.79). Catalysed by succinate-semialdehyde dehydrogenase / glutarate-semialdehyde dehydrogenase: O6R08_00240.
  3-Methyl-2-oxobutanoic acid + Acetyl-CoA <=> alpha-Isopropylmalate. alpha-Isopropylmalate + CoA <=> Acetyl-CoA + 3-Methyl-2-oxobutanoic acid + H2O (R01213, EC 2.3.3.13). Catalysed by 2-isopropylmalate synthase: leuA (O6R08_04185).
  Phosphatidate <=> CDP-diacylglycerol. CTP + Phosphatidate <=> Diphosphate + CDP-diacylglycerol (R01799, EC 2.7.7.41). Catalysed by phosphatidate cytidylyltransferase: O6R08_06890.
  Fe-coproporphyrin III <=> Heme. Fe-coproporphyrin III + 2 S-Adenosyl-L-methionine <=> Heme + 2 CO2 + 2 5'-Deoxyadenosine + 2 L-Methionine (R12002, EC 1.3.98.6). Catalysed by AdoMet-dependent heme synthase: O6R08_09705.
  L-Ornithine <=> D-Ornithine (R00672, EC 5.1.1.12). Catalysed by ornithine racemase: O6R08_10920.
  UDP-N-acetyl-alpha-D-glucosamine <=> UDP-N-acetyl-D-mannosamine (R00420, EC 5.1.3.14). Catalysed by UDP-N-acetylglucosamine 2-epimerase (non-hydrolysing): wecB (O6R08_00500).
  Hexadecanoic acid <=> Palmitoyl-CoA. ATP + Hexadecanoic acid + CoA <=> AMP + Palmitoyl-CoA + Diphosphate (R01280, EC 6.2.1.3). Catalysed by long-chain-fatty-acid---CoA ligase: O6R08_07350, O6R08_10680.
  Ubiquinone + NADH + H+ => Ubiquinol + NAD+. Ubiquinone + NADH + H+ + 4 H+ <=> Ubiquinol + NAD+ + 4 H+ (R11945, EC 7.1.1.2). Catalysed by NADH-quinone oxidoreductase subunit A: O6R08_08870; NADH-quinone oxidoreductase subunit B: O6R08_08865; NADH-quinone oxidoreductase subunit C: O6R08_08860; NADH-quinone oxidoreductase subunit D: O6R08_08855; NADH-quinone oxidoreductase subunit E: nuoE (O6R08_08850); NADH-quinone oxidoreductase subunit F: nuoF (O6R08_08845); NADH-quinone oxidoreductase subunit G: O6R08_08840; NADH-quinone oxidoreductase subunit H: nuoH (O6R08_08835); NADH-quinone oxidoreductase subunit I: nuoI (O6R08_08830); NADH-quinone oxidoreductase subunit J: O6R08_08825; NADH-quinone oxidoreductase subunit K: nuoK (O6R08_08820); NADH-quinone oxidoreductase subunit L: nuoL (O6R08_08815); NADH-quinone oxidoreductase subunit M: O6R08_08810; NADH-quinone oxidoreductase subunit N: nuoN (O6R08_08805).
  D-Ribose 5-phosphate <=> 5-Phospho-alpha-D-ribose 1-diphosphate. ATP + D-Ribose 5-phosphate <=> AMP + 5-Phospho-alpha-D-ribose 1-diphosphate (R01049, EC 2.7.6.1). Catalysed by ribose-phosphate pyrophosphokinase: O6R08_02335.
  D-Ribose 5-phosphate + D-Glyceraldehyde 3-phosphate + L-Glutamine <=> Pyridoxal phosphate. D-Ribose 5-phosphate + D-Glyceraldehyde 3-phosphate + L-Glutamine <=> Pyridoxal phosphate + L-Glutamate + 3 H2O + Orthophosphate (R10089, EC 4.3.3.6). Catalysed by pyridoxal 5'-phosphate synthase pdxS subunit: pdxS (O6R08_04325); pyridoxal 5'-phosphate synthase pdxT subunit: pdxT (O6R08_04330).
  2-Oxoadipate <=> Glutaryl-CoA. 2-Oxoadipate + CoA + NAD+ <=> Glutaryl-CoA + CO2 + NADH + H+ (R01933, EC 1.2.1.-). Catalysed by dihydrolipoyl dehydrogenase: lpdA.
  Malonyl-[acyl-carrier protein] + Hexadecanoyl-[acp] <=> 3-Oxostearoyl-[acp]. Hexadecanoyl-[acp] + Malonyl-[acyl-carrier protein] <=> 3-Oxostearoyl-[acp] + Acyl-carrier protein + CO2 (R07762, EC 2.3.1.179). Catalysed by 3-oxoacyl-[acyl-carrier-protein] synthase II: O6R08_04405.
  CoA <=> Acyl-carrier protein. CoA + Apo-[acyl-carrier protein] <=> Adenosine 3',5'-bisphosphate + Acyl-carrier protein (R01625, EC 2.7.8.7). Catalysed by holo-[acyl-carrier protein] synthase: O6R08_08135.
  Acetyl-CoA <=> Malonyl-CoA. Malonyl-CoA + Pyruvate <=> Acetyl-CoA + Oxaloacetate (R00353, EC 2.1.3.1). Catalysed by methylmalonyl-CoA carboxyltransferase 5S subunit: O6R08_09215; methylmalonyl-CoA carboxyltransferase 12S subunit: O6R08_09205, O6R08_09210; methylmalonyl-CoA carboxyltransferase 1.3S subunit: O6R08_09200.
  Propanoyl-CoA <=> (S)-Methylmalonyl-CoA. (S)-Methylmalonyl-CoA + Pyruvate <=> Propanoyl-CoA + Oxaloacetate (R00930, EC 2.1.3.1). Catalysed by methylmalonyl-CoA carboxyltransferase 5S subunit: O6R08_09215.
  Propanoyl-CoA <=> Enzyme N6-(S-propyldihydrolipoyl)lysine. Propanoyl-CoA + Enzyme N6-(dihydrolipoyl)lysine <=> CoA + Enzyme N6-(S-propyldihydrolipoyl)lysine (R10998, EC 2.3.1.168). Catalysed by 2-oxoisovalerate dehydrogenase E2 component (dihydrolipoyl transacylase): O6R08_09685.
